Terpenoid backbone biosynthesis - Clostridium botulinum BKT015925
KEGG pathway cbn00900
Organism: Clostridium botulinum BKT015925 (Prokaryotes > Bacteria > Clostridia > Clostridium)
The steps and any description are KEGG's general ones. This genome's genes are matched to them by orthology.
Class: Metabolism > Metabolism of terpenoids and polyketides

Terpenoids, also known as isoprenoids, are a large class of natural products consisting of isoprene (C5) units. There are two biosynthetic pathways, the mevalonate pathway and the non-mevalonate pathway or the MEP/DOXP pathway, for the terpenoid building blocks: isopentenyl diphosphate (IPP) and dimethylallyl diphosphate (DMAPP). The action of prenyltransferases then generates higher-order building blocks: geranyl diphosphate (GPP), farsenyl diphosphate (FPP), and geranylgeranyl diphosphate (GGPP), which are the precursors of monoterpenoids (C10), sesquiterpenoids (C15), and diterpenoids (C20), respectively. Condensation of these building blocks gives rise to the precursors of sterols (C30) and carotenoids (C40). The MEP/DOXP pathway is absent in higher animals and fungi, but in green plants the MEP/DOXP and mevalonate pathways co-exist in separate cellular compartments. The MEP/DOXP pathway, operating in the plastids, is responsible for the formation of essential oil monoterpenes and linalyl acetate, some sesquiterpenes, diterpenes, and carotenoids and phytol. The mevalonate pathway, operating in the cytosol, gives rise to triterpenes, sterols, and most sesquiterpenes.

C5 isoprenoid biosynthesis, non-mevalonate pathway (module M00096, partly present)
(1) D-Glyceraldehyde 3-phosphate + Pyruvate <=> 1-Deoxy-D-xylulose 5-phosphate. Pyruvate + D-Glyceraldehyde 3-phosphate <=> 1-Deoxy-D-xylulose 5-phosphate + CO2 (R05636, EC 2.2.1.7). Catalysed by 1-deoxy-D-xylulose-5-phosphate synthase: CbC4_1261.
(2) 1-Deoxy-D-xylulose 5-phosphate => 2-C-Methyl-D-erythritol 4-phosphate. 2-C-Methyl-D-erythritol 4-phosphate + NADP+ <=> 1-Deoxy-D-xylulose 5-phosphate + NADPH + H+ (R05688, EC 1.1.1.267). Catalysed by 1-deoxy-D-xylulose-5-phosphate reductoisomerase: CbC4_1451.
(3) 2-C-Methyl-D-erythritol 4-phosphate => 4-(Cytidine 5'-diphospho)-2-C-methyl-D-erythritol. 2-C-Methyl-D-erythritol 4-phosphate + CTP <=> 4-(Cytidine 5'-diphospho)-2-C-methyl-D-erythritol + Diphosphate (R05633, EC 2.7.7.60). Catalysed by 2-C-methyl-D-erythritol 4-phosphate cytidylyltransferase: ispD (CbC4_0205).
(4) 4-(Cytidine 5'-diphospho)-2-C-methyl-D-erythritol => 2-Phospho-4-(cytidine 5'-diphospho)-2-C-methyl-D-erythritol. 4-(Cytidine 5'-diphospho)-2-C-methyl-D-erythritol + ATP <=> 2-Phospho-4-(cytidine 5'-diphospho)-2-C-methyl-D-erythritol + ADP (R05634, EC 2.7.1.148). Catalysed by 4-diphosphocytidyl-2-C-methyl-D-erythritol kinase: ipk (CbC4_2298).
(5) 2-Phospho-4-(cytidine 5'-diphospho)-2-C-methyl-D-erythritol => 2-C-Methyl-D-erythritol 2,4-cyclodiphosphate. 2-Phospho-4-(cytidine 5'-diphospho)-2-C-methyl-D-erythritol <=> 2-C-Methyl-D-erythritol 2,4-cyclodiphosphate + CMP (R05637, EC 4.6.1.12). Catalysed by 2-C-methyl-D-erythritol 2,4-cyclodiphosphate synthase: ispF (CbC4_2455).
(6) 2-C-Methyl-D-erythritol 2,4-cyclodiphosphate => 1-Hydroxy-2-methyl-2-butenyl 4-diphosphate. 2-C-Methyl-D-erythritol 2,4-cyclodiphosphate + 2 Reduced ferredoxin <=> 1-Hydroxy-2-methyl-2-butenyl 4-diphosphate + H2O + 2 Oxidized ferredoxin (R08689, EC 1.17.7.1). Catalysed by (E)-4-hydroxy-3-methylbut-2-enyl-diphosphate synthase: ispG (CbC4_1449). Alternatively: 1-Hydroxy-2-methyl-2-butenyl 4-diphosphate + H2O + Oxidized flavodoxin <=> 2-C-Methyl-D-erythritol 2,4-cyclodiphosphate + Reduced flavodoxin (R10859, EC 1.17.7.3). Catalysed by (E)-4-hydroxy-3-methylbut-2-enyl-diphosphate synthase: ispG.
(7) 1-Hydroxy-2-methyl-2-butenyl 4-diphosphate => Isopentenyl diphosphate. 1-Hydroxy-2-methyl-2-butenyl 4-diphosphate + 2 Reduced ferredoxin + 2 H+ <=> Isopentenyl diphosphate + 2 Oxidized ferredoxin + H2O (R05884, EC 1.17.7.4). Catalysed by 4-hydroxy-3-methylbut-2-en-1-yl diphosphate reductase: CbC4_1373.
(8) Isopentenyl diphosphate <=> Dimethylallyl diphosphate. Reaction R01123. No gene is listed for this step.

C10-C20 isoprenoid biosynthesis, bacteria (module M00364, partly present)
(1) Dimethylallyl diphosphate + Isopentenyl diphosphate => Geranyl diphosphate. Dimethylallyl diphosphate + Isopentenyl diphosphate <=> Diphosphate + Geranyl diphosphate (R01658, EC 2.5.1.1). Catalysed by geranylgeranyl diphosphate synthase, type II: CbC4_1260.
(2) Geranyl diphosphate + Isopentenyl diphosphate => trans,trans-Farnesyl diphosphate. Geranyl diphosphate + Isopentenyl diphosphate <=> Diphosphate + trans,trans-Farnesyl diphosphate (R02003, EC 2.5.1.10). Catalysed by geranylgeranyl diphosphate synthase, type II: CbC4_1260.
(3) trans,trans-Farnesyl diphosphate + Isopentenyl diphosphate => Geranylgeranyl diphosphate. trans,trans-Farnesyl diphosphate + Isopentenyl diphosphate <=> Diphosphate + Geranylgeranyl diphosphate (R02061, EC 2.5.1.29). Catalysed by geranylgeranyl diphosphate synthase, type II: CbC4_1260.

Further reactions
  Acetyl-CoA <=> Acetoacetyl-CoA. 2 Acetyl-CoA <=> CoA + Acetoacetyl-CoA (R00238, EC 2.3.1.9). Catalysed by acetyl-CoA C-acetyltransferase: CbC4_1347, CbC4_2271, CbC4_2339.
  1-Hydroxy-2-methyl-2-butenyl 4-diphosphate => Dimethylallyl diphosphate. Dimethylallyl diphosphate + 2 Oxidized ferredoxin + H2O <=> 1-Hydroxy-2-methyl-2-butenyl 4-diphosphate + 2 Reduced ferredoxin + 2 H+ (R08210, EC 1.17.7.4). Catalysed by 4-hydroxy-3-methylbut-2-en-1-yl diphosphate reductase: CbC4_1373.
  trans,trans-Farnesyl diphosphate => di-trans,poly-cis-Undecaprenyl diphosphate. trans,trans-Farnesyl diphosphate + 8 Isopentenyl diphosphate <=> di-trans,poly-cis-Undecaprenyl diphosphate + 8 Diphosphate (R06447, EC 2.5.1.31). Catalysed by undecaprenyl diphosphate synthase: uppS (CbC4_1453), CbC4_1923.
